Lactobacillus brevis strain 15f (Tjmoutinho/Lactobacillus): Valine, leucine and isoleucine degradation
Organism: Levilactobacillus brevis
4 reactions and 2 genes.
The model file names no subsystems; reactions are grouped by the subsystem or pathway that their identifiers have in BiGG, VMH, KEGG or MetaCyc, so a group may be only a fragment of its pathway.

1. (2S,3S)-3-hydroxy-2-methylbutanoyl-CoA:NAD+ oxidoreductase, EC 1.1.1.178, 1.1.1.35
   NAD + 2-methyl-3-hydroxy-butyryl-CoA ⇌ NADH + H+ + 2-Methylacetoacetyl-CoA  (cytosol)
   Genes: 1580__SBML_DOT9SBML_DOT__peg_._552 or 1580__SBML_DOT9SBML_DOT__peg_._552

2. acetyl-CoA:propanoyl-CoA 2-C-acetyltransferase, EC 2.3.1.16, 2.3.1.9
   Acetyl-CoA + Propionyl-CoA ⇌ CoA + 2-Methylacetoacetyl-CoA  (cytosol)
   Genes: 1580__SBML_DOT9SBML_DOT__peg_._1238

3. L-leucine:NAD+ oxidoreductase(deaminating), EC 1.4.1.9
   H2O + NAD + L-Leucine → NADH + NH3 + H+ + 4MOP  (cytosol)

4. (2S,3S)-3-Hydroxy-2-methylbutanoyl-CoA hydro-liase, EC 4.2.1.17
   2-methyl-3-hydroxy-butyryl-CoA → H2O + Tiglyl-CoA  (cytosol)

Genes: 1580__SBML_DOT9SBML_DOT__peg_._552, 1580__SBML_DOT9SBML_DOT__peg_._1238